Pentose phosphate pathway in Neisseria sicca
Subsystem of 490.6 (emmamglass/PATHGENN), a genome-scale metabolic model of Neisseria sicca. It holds 17 reactions and 19 genes.
The model file names no subsystems; reactions are grouped by the subsystem or pathway that their identifiers have in BiGG, VMH, KEGG or MetaCyc, so a group may be only a fragment of its pathway.
Gene identifiers with a prefix, such as psl:Psta_4204, appear to be sequence matches in KEGG and can belong to other species.

1. D-Glucono-1,5-lactone lactonohydrolase (rxn01107_c), EC 3.1.1.17
   Gluconolactone + H2O ⇌ GLCN + H+  (cytosol)
   Genes: psl:Psta_4204

2. 2-amino-2-deoxy-D-gluconate ammonia-lyase (rxn32706_c), EC 4.3.1.9
   Glucosaminate → 2-keto-3-deoxygluconate + NH3  (cytosol)
   Genes: nsi:A6J88_08345

3. 6-phosphoglucose dehydrogenase (rxn38115_c), EC 1.1.1.49
   NADP + beta-D-Glucose 6-phosphate ⇌ NADPH + H+ + 6-phospho-D-glucono-1-5-lactone  (cytosol)
   Genes: nsi:A6J88_00060

4. 6-Phosphogluconolactonase (rxn19018_c), EC 3.1.1.31
   6-phospho-D-glucono-1-5-lactone + H2O ⇌ H+ + 6-Phospho-D-gluconate  (cytosol)
   Genes: nsi:A6J88_00065

5. 6-Phospho-D-gluconate hydro-lyase(2-dehydro-3-deoxy-6-phospho-D-gluconate-forming) (rxn15296_c), EC 4.2.1.12
   6-Phospho-D-gluconate → 2-Dehydro-3-deoxy-D-galactonate 6-phosphate + H2O  (cytosol)
   Genes: nsi:A6J88_00055

6. Phosphogluconate Dehydrogenase (Decarboxylating) (rxn38009_c), EC 1.1.1.351, 1.1.1.44
   NADP + 6-Phospho-D-gluconate ⇌ NADPH + CO2 + D-Ribulose5-phosphate  (cytosol)
   Genes: nsi:A6J88_03190 or mkr:MKOR_00050

7. Erythrose-4-Phosphate Epimerase (rxn28146_c), EC 5.1.3.1
   D-Ribulose5-phosphate ⇌ D-Xylulose5-phosphate  (cytosol)
   Genes: nsi:A6J88_09615

8. Transketolase (rxn34273_c), EC 2.2.1.1
   D-Xylulose5-phosphate + alpha-D-Ribose 5-phosphate ⇌ Glyceraldehyde3-phosphate + Sedoheptulose7-phosphate  (cytosol)
   Genes: nsi:A6J88_12250

9. D-Fructose 6-phosphate:D-glyceraldehyde-3-phosphate glycolaldehyde transferase (rxn27536_c), EC 2.2.1.1
   D-Xylulose5-phosphate + D-Erythrose4-phosphate ⇌ Glyceraldehyde3-phosphate + 6-O-phosphonato-beta-D-fructofuranose  (cytosol)
   Genes: nsi:A6J88_12250

10. Transaldolase (rxn33318_c), EC 2.2.1.2
   Glyceraldehyde3-phosphate + Sedoheptulose7-phosphate ⇌ D-fructose-6-phosphate + D-Erythrose4-phosphate  (cytosol)
   Genes: nsi:A6J88_12755

11. 2-Dehydro-3-Deoxy-D-Gluconate-6-Phosphate D-Glyceraldehyde-3-Phosphate-Lyase (rxn03884_c), EC 4.1.2.-, 4.1.2.14
   2-Keto-3-deoxy-6-phosphogluconate ⇌ Pyruvate + Glyceraldehyde3-phosphate  (cytosol)
   Genes: nsi:A6J88_00050

12. 5-phosphoribose isomerase (rxn38284_c), EC 5.3.1.6
   ribose-5-phosphate ⇌ D-Ribulose5-phosphate  (cytosol)
   Genes: dfg:B0537_15720 or nsi:A6J88_08405 or nsi:A6J88_02385

13. ATP:(R)-glycerate 2-phosphotransferase (rxn27876_c), EC 2.7.1.-, 2.7.1.165, 2.7.1.31
   ATP + Glycerate ⇌ ADP + H+ + 2-Phospho-D-glycerate  (cytosol)
   Genes: tni:TVNIR_3182

14. Ribokinase (rxn33469_c), EC 2.7.1.15
   ATP + D-Ribose ⇌ ADP + H+ + ribose-5-phosphate  (cytosol)
   Genes: nsi:A6J88_06130

15. 5-phosphoribose pyrophosphorylase (rxn38273_c), EC 2.7.6.1
   ribose-5-phosphate + ATP ⇌ AMP + H+ + PRPP  (cytosol)
   Genes: nsi:A6J88_13025

16. Deoxyribokinase (rxn01987_c), EC 2.7.1.15
   deoxyribose-5-phosphate + ADP + H+ ⇌ Thyminose + ATP  (cytosol)
   Genes: nsi:A6J88_06130

17. Phosphoglucomutase (rxn34262_c), EC 5.4.2.2, 5.4.2.7
   Ribose 1-phosphate ⇌ alpha-D-Ribose 5-phosphate  (cytosol)
   Genes: salx:SALLE_v1c03860 or nsi:A6J88_11915

Genes: nsi:A6J88_00055, psl:Psta_4204, nsi:A6J88_08345, nsi:A6J88_00065, nsi:A6J88_13025, nsi:A6J88_03190, mkr:MKOR_00050, nsi:A6J88_12250, nsi:A6J88_09615, nsi:A6J88_00060, dfg:B0537_15720, nsi:A6J88_08405, nsi:A6J88_02385, tni:TVNIR_3182, nsi:A6J88_06130, salx:SALLE_v1c03860, nsi:A6J88_11915, nsi:A6J88_12755, nsi:A6J88_00050